Butanoate metabolism in Providencia stuartii
Subsystem of 588.252 (emmamglass/ProbioticsAndWomensHealth), a genome-scale metabolic model of Providencia stuartii. It holds 7 reactions and 6 genes.
The model file names no subsystems; reactions are grouped by the subsystem or pathway that their identifiers have in BiGG, VMH, KEGG or MetaCyc, so a group may be only a fragment of its pathway.
Identifiers like pvc:G3341_09840 are KEGG genes, often of other species, which seem to stand in for this genome's matching genes.

reaction | equation | compartment | EC | gene rule | PMID
rxn34627_c: butanal dehydrogenase | Butanal + NAD + CoA ⇌ Butyryl-CoA + NADH + H+ | cytosol | 1.2.1.10, 1.2.1.57, 1.2.1.87 | pvc:G3341_09840 | -
rxn00160_c: (R)-Malate:NAD+ oxidoreductase (decarboxylating) | D-Malate + NAD ⇌ NADH + CO2 + Pyruvate | cytosol | 1.1.1.83 | pvc:G3341_02945 | -
rxn01686_c: (S,S)-Butane-2,3-diol:NAD+ oxidoreductase | (S,S)-2,3-Butanediol + NAD ⇌ NADH + H+ + ACTN | cytosol | 1.1.1.76 | pvc:G3341_05865 or psi:S70_02730 or psya:AOT82_1902 | -
rxn01685_c: Acetoin:NAD+ oxidoreductase | ACTN + NAD ⇌ DTYL + NADH + H+ | cytosol | 1.1.1.-, 1.1.1.304, 1.1.1.5 | pvc:G3341_05865 or psi:S70_02730 or psya:AOT82_1902 | -
rxn15373_c: (R)-Acetoin:NAD+ oxidoreductase | (-)-acetoin + NAD ⇌ NADH + H+ + DTYL | cytosol | 1.1.1.303 | pvc:G3341_05865 | -
rxn02112_c: (R,R)-Butane-2,3-diol:NAD+ oxidoreductase | BDOH + NAD ⇌ NADH + H+ + ACTN | cytosol | 1.1.1.4 | pvc:G3341_05865 | -
rxn25216_c: RXN-8889 | 4-Hydroxybutanoate + Acetyl-CoA ⇌ 4-Hydroxybutyryl-CoA + Acetate | cytosol | 2.8.3.- | arf:AR1Y2_2846 | -